Chloroalkane and chloroalkene degradation in Desulfarculus baarsii (strain ATCC 33931 / DSM 2075 / VKM B-1802 / 2st14)
Subsystem of Path2Models BMID000000141744, a genome-scale metabolic model of Desulfarculus baarsii (strain ATCC 33931 / DSM 2075 / VKM B-1802 / 2st14). It holds 4 reactions and 5 genes.
The model assigns no subsystems; reactions are grouped by the KEGG pathway of their KEGG reaction, so a group may be only a fragment of its pathway. Arrows are two-way because the pipeline did not curate directions.

1. reduced ferredoxin:acetylene oxidoreductase (ATP-hydrolysing), EC 1.18.6.1
   2 H(+) + reduced ferredoxin + H2O + ATP + acetylene <=> oxidized ferredoxin + ADP + phosphate + ethene  (intracellular)
   Genes: Deba_0439 or Deba_0440 or Deba_0443

2. trans-3-Chloro-2-propene-1-ol:NAD+ oxidoreductase, EC 1.1.1.1
   H(+) + NADH(2-) + trans-3-Chloroallyl aldehyde <=> 3-chloroprop-2-en-1-ol + NAD(+)  (intracellular)
   Genes: Deba_0709

3. cis-3-chloro-2-propene-1-ol:NAD+ oxidoreductase, EC 1.1.1.1
   H(+) + NADH(2-) + cis-3-Chloroallyl aldehyde <=> cis-3-chloroprop-2-en-1-ol + NAD(+)  (intracellular)
   Genes: Deba_0709

4. Chloroacetic acid halidohydrolase, EC 3.8.1.10, 3.8.1.2, 3.8.1.3, 3.8.1.9
   H(+) + glycolate + Cl(-) <=> chloroacetate + H2O  (intracellular)
   Genes: MetaCyc_GH2J_1654_MONOMER